AGORA2 Escherichia coli EC1736: Biotin metabolism
Organism: Escherichia coli EC1736
19 reactions and 13 genes.

reaction | equation | compartment | EC | gene rule | PMID
AOXSr: 8-amino-7-oxononanoate synthase | L-alanine + H+ + Pimeloyl-CoA ⇌ 8-Amino-7-oxononanoate + CO2 + CoA | cytosol | 2.3.1.47 | - | -
AMAOTr: adenosylmethionine-8-amino-7-oxononanoate transaminase | 8-Amino-7-oxononanoate + S-Adenosyl-L-methionine ⇌ S-Adenosyl-4-methylthio-2-oxobutanoate + 7,8-Diaminononanoate | cytosol | 2.6.1.62 | 1005538.3.851.peg | -
DBTS: dethiobiotin synthase | ATP + CO2 + 7,8-Diaminononanoate → ADP + Dethiobiotin + 3 H+ + phosphate | cytosol | 6.3.3.3 | 1005538.3.2072.peg or 1005538.3.855.peg | -
BTS4: Biotin synthase | S-Adenosyl-L-methionine + Dethiobiotin + Sulfur → Biotin + 5-Deoxyadenosine + H+ + L-methionine | cytosol | 2.8.1.6 | 1005538.3.852.peg | -
BAAH: Biotin-amide amidohydrolase | Biotin amide + H2O ⇌ Biotin + Ammonium | cytosol | - | WP_001301638.1 or ECEC1736_RS02605 | -
BSORx: Biotin sulfoxide reductase | d-biotin d-sulfoxide + H+ + NADH → Biotin + H2O + NAD+ | cytosol | 1.-.-.- | WP_000185340.1 or ECEC1736_RS04835 | -
BSORy: Biotin sulfoxide reductase | d-biotin d-sulfoxide + H+ + NADPH → Biotin + H2O + NADP+ | cytosol | 1.-.-.- | ECEC1736_RS04835 or WP_000185340.1 | -
BTNCLi: biotin-carboxyl-carrier-protein:carbon-dioxide ligase (ADP-forming) | Holocarboxylase (biotin covalent bound to Lys residue of apoC) + ATP + Bicarbonate → ADP + Carboxybiotin-carboxyl-carrier protein + H+ + phosphate | cytosol | - | (ECEC1736_RS02535 and ECEC1736_RS06335 and unknown gene and ECEC1736_RS06340) or WP_000815575.1 | -
BTND1: Biotinidase (Biotin) | Biocytin + H2O → Biotin + L-lysine | cytosol | 3.5.1.12 | ECEC1736_RS02605 or WP_001301638.1 | -
MALCOAMT: Malonyl-CoA methyltransferase BioC | S-Adenosyl-L-methionine + Malonyl-CoA → S-Adenosyl-L-homocysteine + Malonyl-CoA methyl ester | cytosol | 2.1.1.197 | - | -
MALCOACD: Malonyl-CoA condensation catalyzed by FabH | H+ + Malonyl-[acyl-carrier protein] + Malonyl-CoA methyl ester → 3-ketoglutaryl-ACP methyl ester + CO2 + CoA | cytosol | - | - | -
3OAACPR1: 3-ketoacyl-ACP-reductase (FabG) | 3-ketoglutaryl-ACP methyl ester + H+ + NADPH → 3-hydroxyglutaryl-ACP methyl ester + NADP+ | cytosol | - | - | -
3HACPR1: 3-hydroxyacyl-ACP-dehydratase (FabZ) | 3-hydroxyglutaryl-ACP methyl ester → Enoylglutaryl-ACP methyl ester + H2O | cytosol | - | - | -
EACPR1: Enoyl-ACP-reductase (FabI) | Enoylglutaryl-ACP methyl ester + H+ + NADPH → Glutaryl-ACP methyl ester + NADP+ | cytosol | - | - | -
GACPCD: Glutaryl-ACP condensation catalyzed by FabB or FabF | Glutaryl-ACP methyl ester + H+ + Malonyl-[acyl-carrier protein] → 3-ketopimeloyl-ACP methyl ester + acyl carrier protein + CO2 | cytosol | - | - | -
3OAACPR2: 3-ketoacyl-ACP-reductase (FabG) | 3-ketopimeloyl-ACP methyl ester + H+ + NADPH → 3-hydroxypimeloyl-ACP methyl ester + NADP+ | cytosol | - | - | -
3HACPR2: 3-hydroxyacyl-ACP-dehydratase (FabZ) | 3-hydroxypimeloyl-ACP methyl ester → Enoylpimeloyl-ACP methyl ester + H2O | cytosol | - | - | -
EACPR2: Enoyl-ACP-reductase (FabI) | Enoylpimeloyl-ACP methyl ester + H+ + NADPH → NADP+ + Pimeloyl-ACP methyl ester | cytosol | - | - | -
PMACPME: Cleavage of ester from pimeloyl-ACP methyl ester (BioH) | H2O + Pimeloyl-ACP methyl ester → H+ + methanol + Pimeloyl-ACP | cytosol | 3.1.1.85 | 1005538.3.4175_4.peg | -